Arginine and proline metabolism in Mycoplasmoides pneumoniae MAC
Subsystem of 1263835.4 (emmamglass/Bacterial_Pathogens_GENRE_Database), a genome-scale metabolic model of Mycoplasmoides pneumoniae MAC. It holds 8 reactions and 7 genes.
The model file names no subsystems; reactions are grouped by the subsystem or pathway that their identifiers have in BiGG, VMH, KEGG or MetaCyc, so a group may be only a fragment of its pathway.
Identifiers like mpn:MPN022 are KEGG genes, often of other species, which seem to stand in for this genome's matching genes.

1. rxn05776, EC 3.4.11.5
   L-Proline => H2O  (cytosol)
   Genes: mpn:MPN022

2. ARGININE-DEIMINASE-RXN, EC 3.5.3.6
   L-Arginine + H2O => Citrulline + NH3  (cytosol)
   Genes: mpm:MPNA3040 or mpn:MPN560 or mfm:MfeM64YM_0523

3. 4-Guanidinobutanamide amidohydrolase, EC 3.5.1.4
   4-Guanidinobutanamide + H2O => 4-Guanidinobutanoate + NH3  (cytosol)
   Genes: lagg:B0E33_10030

4. Carbamoyl-phosphate:L-ornithine carbamoyltransferase, EC 2.1.3.3
   Ornithine + Carbamoylphosphate => Phosphate + H+ + Citrulline  (cytosol)
   Genes: mpb:C985_01020

5. 1-pyrroline-5-carboxylate reductase, EC 1.5.1.2
   NADP + L-Proline <=> 1-Pyrroline-5-carboxylate + NADPH + 2 H+  (cytosol)
   Genes: tphg:FUT81_06700

6. 1-pyrroline-5-carboxylate reductase, EC 1.5.1.2
   NAD + L-Proline <=> NADH + 2 H+ + 1-Pyrroline-5-carboxylate  (cytosol)
   Genes: tphg:FUT81_06700

7. HPROa, EC 1.5.1.2
   trans-4-Hydroxy-L-proline + NAD <=> 3-Hydroxy-L-1-pyrroline-5-carboxylate + NADH + 2 H+  (cytosol)
   Genes: tphg:FUT81_06700

8. L-hydroxyproline dehydrogenase (NADP), EC 1.5.1.2
   NADP + trans-4-Hydroxy-L-proline <=> NADPH + 2 H+ + 3-Hydroxy-L-1-pyrroline-5-carboxylate  (cytosol)
   Genes: tphg:FUT81_06700